Pathway: Fructose and mannose metabolism - Streptomyces sp. Sge12
KEGG pathway stsg00051
Organism: Streptomyces sp. Sge12 (Prokaryotes > Bacteria > Actinomycetota > Streptomyces)
The steps and any description are KEGG's general ones. This genome's genes are matched to them by orthology.
Only part of this genome's gene assignments is listed here.
Class: Metabolism > Carbohydrate metabolism

## Reactions
  D-Fructose => D-Fructose 6-phosphate. ATP + D-Fructose <=> ADP + D-Fructose 6-phosphate (R00760, EC 2.7.1.4). Catalysed by fructokinase: B6R96_26485.
  D-Fructose 6-phosphate => D-Fructose 1,6-bisphosphate. ATP + D-Fructose 6-phosphate <=> ADP + D-Fructose 1,6-bisphosphate (R00756, EC 2.7.1.11). Catalysed by ATP-dependent phosphofructokinase / diphosphate-dependent phosphofructokinase: B6R96_11445.
  D-Fructose 6-phosphate <=> D-Fructose 1,6-bisphosphate. Diphosphate + D-Fructose 6-phosphate <=> Orthophosphate + D-Fructose 1,6-bisphosphate (R00764, EC 2.7.1.90). Catalysed by ATP-dependent phosphofructokinase / diphosphate-dependent phosphofructokinase: B6R96_11445.
  D-Allose 6-phosphate <=> D-Allulose 6-phosphate (R09030, EC 5.3.1.6). Catalysed by ribose 5-phosphate isomerase B: B6R96_23275.
